Cardiolipin Biosynthesis CL(16:0/22:5(7Z,10Z,13Z,16Z,19Z)/20:2(11Z,14Z)/16:0) (SMP0208055)

Organism: Homo sapiens
Category: Metabolite Pathway / Metabolic

Description
Cardiolipin (CL) is an important component of the inner mitochondrial membrane where it constitutes about 20% of the total lipid composition. It is essential for the optimal function of numerous enzymes that are involved in mitochondrial energy metabolism (Wikipedia). Cardiolipin biosynthesis occurs mainly in the mitochondria, but there also exists an alternative synthesis route for CDP-diacylglycerol that takes place in the endoplasmic reticulum. This second route may supplement this pathway. All membrane-localized enzymes are coloured dark green in the image. First, dihydroxyacetone phosphate (or glycerone phosphate) from glycolysis is used by the cytosolic enzyme glycerol-3-phosphate dehydrogenase [NAD(+)] to synthesize sn-glycerol 3-phosphate. Second, the mitochondrial outer membrane enzyme glycerol-3-phosphate acyltransferase esterifies an acyl-group to the sn-1 position of sn-glycerol 3-phosphate to form 1-acyl-sn-glycerol 3-phosphate (lysophosphatidic acid or LPA). Third, the enzyme 1-acyl-sn-glycerol-3-phosphate acyltransferase converts LPA into phosphatidic acid (PA or 1,2-diacyl-sn-glycerol 3-phosphate) by esterifying an acyl-group to the sn-2 position of the glycerol backbone. PA is then transferred to the inner mitochondrial membrane to continue cardiolipin synthesis. Fourth, magnesium-dependent phosphatidate cytidylyltransferase catalyzes the conversion of PA into CDP-diacylglycerol. Fifth, CDP-diacylglycerol--glycerol-3-phosphate 3-phosphatidyltransferase synthesizes phosphatidylglycerophosphate (PGP). Sixth, phosphatidylglycerophosphatase and protein-tyrosine phosphatase dephosphorylates PGP to form phosphatidylglycerol (PG). Last, cardiolipin synthase catalyzes the synthesis of cardiolipin by transferring a phosphatidyl group from a second CDP-diacylglycerol to PG. It requires a divalent metal cation cofactor.

Proteins
Glycerol-3-phosphate dehydrogenase [NAD(+)], cytoplasmic (GPD1, P21695); 1-Acyl-sn-glycerol-3-phosphate acyltransferase epsilon (AGPAT5, Q9NUQ2); Phosphatidate cytidylyltransferase 2 (CDS2, O95674); CDP-diacylglycerol--glycerol-3-phosphate 3-phosphatidyltransferase, mitochondrial (PGS1, Q32NB8); Phosphatidylglycerophosphatase and protein-tyrosine phosphatase 1 (PTPMT1, Q8WUK0); Cardiolipin synthase (CRLS1, Q9UJA2); Glycerol-3-phosphate acyltransferase

Genes in the diagram
GPAM

Metabolites
CDP-DG(16:0/22:5(7Z,10Z,13Z,16Z,19Z)); Clupanodonoyl-CoA; Coenzyme A; Cytidine monophosphate; Cytidine triphosphate; Dihydroxyacetone phosphate; Glycerol 3-phosphate; Hydrogen Ion; LysoPA(16:0/0:0); NAD; NADH; PA(16:0/22:5(7Z,10Z,13Z,16Z,19Z)); PG(16:0/16:0); PGP(16:0/22:5(7Z,10Z,13Z,16Z,19Z)); Phosphate; Pyrophosphate; Water

Reactions among these elements
1. Dihydroxyacetone phosphate + NADH => Glycerol 3-phosphate + NAD; catalyst: Glycerol-3-phosphate dehydrogenase [NAD(+)], cytoplasmic (GPD1)
2. LysoPA(16:0/0:0) + Clupanodonoyl-CoA => PA(16:0/22:5(7Z,10Z,13Z,16Z,19Z)) + Coenzyme A; catalyst: 1-Acyl-sn-glycerol-3-phosphate acyltransferase epsilon (AGPAT5)
3. Cytidine triphosphate + PA(16:0/22:5(7Z,10Z,13Z,16Z,19Z)) => Pyrophosphate + CDP-DG(16:0/22:5(7Z,10Z,13Z,16Z,19Z)); catalyst: Phosphatidate cytidylyltransferase 2 (CDS2)
4. CDP-DG(16:0/22:5(7Z,10Z,13Z,16Z,19Z)) + Glycerol 3-phosphate => PGP(16:0/22:5(7Z,10Z,13Z,16Z,19Z)) + Cytidine monophosphate; catalyst: CDP-diacylglycerol--glycerol-3-phosphate 3-phosphatidyltransferase, mitochondrial (PGS1)

References
PMID 16678169, PMID 21173190, PMID 22409430, PMID 18238778, PMID 16460752, PMID 24549054, PMID 7772607, PMID 14702039, PMID 17974005